One subsystem of 195.3313 (emmamglass/PATHGENN), a genome-scale metabolic model of Campylobacter coli: 4 reactions and 5 genes.
The model file names no subsystems; reactions are grouped by the subsystem or pathway that their identifiers have in BiGG, VMH, KEGG or MetaCyc, so a group may be only a fragment of its pathway.
The model names genes by KEGG entries, such as cfm:BJL90_12535. These are probably homologs, not this organism's own genes.

1. Phosphatidylglycerol:Membrane-Derived-Oligosaccharide-D-Glucose Glycerophosphotransferase, EC 2.7.8.20
   Phosphatidylglycerol + Diglucosyl-diacylglycerol <=> Glycerophosphoglycoglycerolipid + 1,2-Diacyl-sn-glycerol  (cytosol)
   Genes: cfm:BJL90_12535

2. UDPglucose:1,2-diacylglycerol 3-D-glucosyltransferase, EC 2.4.1.157, 2.4.1.336
   UDP-glucose + 1,2-Diacyl-sn-glycerol <=> Glcbeta1->3acyl2Gro + UDP  (cytosol)
   Genes: mpz:Marpi_0366 or ocy:OSSY52_22400

3. ATP:1,2-diacylglycerol 3-phosphotransferase, EC 2.7.1.107
   ATP + 1,2-Diacyl-sn-glycerol <=> ADP + H+ + 1,2-diacyl-sn-glycerol 3-phosphate  (cytosol)
   Genes: ccc:G157_07445 or apr:Apre_0330

4. ATP:glycerol 3-phosphotransferase, EC 2.7.1.30
   ATP + Glycerol <=> ADP + H+ + Glycerol-3-phosphate  (cytosol)

Subsystem: Glycerolipid metabolism